# 2-Oxocarboxylic acid metabolism - Bdellovibrio bacteriopascens
KEGG pathway bdv01210
Organism: Bdellovibrio bacteriopascens (Prokaryotes > Bacteria > Bdellovibrionota > Bdellovibrio)
Projected from a reference pathway through KEGG orthologs, so not all of it need apply to this organism.
Only part of this genome's gene assignments is listed here.
Class: Pathway map

[Reactions]
- 2-Oxoglutarate => Succinyl-CoA. 2-Oxoglutarate + CoA + NAD+ <=> Succinyl-CoA + CO2 + NADH + H+ (R08549, EC 1.2.1.105). Catalysed by dihydrolipoyl dehydrogenase: lpdA (QJS83_00285), lpdA (QJS83_06375).
- 2-Oxoadipate => Glutaryl-CoA. 2-Oxoadipate + CoA + NAD+ <=> Glutaryl-CoA + CO2 + NADH + H+ (R01933, EC 1.2.1.-). Catalysed by dihydrolipoyl dehydrogenase: lpdA.
- Pyruvate => Acetyl-CoA. Pyruvate + CoA + NAD+ <=> Acetyl-CoA + CO2 + NADH + H+ (R00209, EC 1.2.1.104). Catalysed by dihydrolipoyl dehydrogenase: lpdA.
- 3-Methyl-2-oxobutanoic acid => 2-Methylpropanoyl-CoA. 3-Methyl-2-oxobutanoic acid + CoA + NAD+ <=> 2-Methylpropanoyl-CoA + CO2 + NADH + H+ (R01210, EC 1.2.1.25). Catalysed by dihydrolipoyl dehydrogenase: lpdA.
- (S)-3-Methyl-2-oxopentanoic acid => (S)-2-Methylbutanoyl-CoA. (S)-3-Methyl-2-oxopentanoic acid + CoA + NAD+ <=> (S)-2-Methylbutanoyl-CoA + CO2 + NADH + H+ (R03171, EC 1.2.1.25). Catalysed by dihydrolipoyl dehydrogenase: lpdA.
- 4-Methyl-2-oxopentanoate => 3-Methylbutanoyl-CoA. 4-Methyl-2-oxopentanoate + CoA + NAD+ <=> 3-Methylbutanoyl-CoA + CO2 + NADH + H+ (R01651, EC 1.2.1.25). Catalysed by dihydrolipoyl dehydrogenase: lpdA.
